M13_S155.asm1 (Gibbons-Lab/2023_cdiff_venturelli): genome-scale metabolic model of an organism or community that the file does not name
File M13_S155.asm1.xml.gz in the GitHub repository Gibbons-Lab/2023_cdiff_venturelli.
Description: This model was built with CarveMe version 1.5.2

The model has 1328 reactions, 919 metabolites and 904 genes. Metabolites by compartment: cytosol 650, extracellular space 185, periplasm 84.
The model file names no subsystems; reactions are grouped by the subsystem or pathway that their identifiers have in BiGG, VMH, KEGG or MetaCyc, so a group may be only a fragment of its pathway.

Subsystems (reactions, genes):
- Exchange and demand reactions: 189, 0
- Transport: 123, 166
- Cofactor and Prosthetic Group Biosynthesis: 85, 73
- Nucleotide Salvage Pathway: 72, 61
- Transport, Inner Membrane: 68, 35
- Alternate Carbon Metabolism: 67, 70
- Transport, extracellular: 31, 61
- Glycerophospholipid metabolism: 30, 2
- Glycolysis / Gluconeogenesis: 29, 39
- Cell Envelope Biosynthesis: 26, 23
- Amino Acid Metabolism: 26, 4
- Transport, Outer Membrane Porin: 25, 0
- Arginine and proline metabolism: 23, 29
- Purine and Pyrimidine Biosynthesis: 23, 24
- Pyrimidine metabolism: 22, 11
- Butanoate metabolism: 18, 23
- Valine, leucine, and isoleucine metabolism: 16, 16
- Methionine Metabolism: 16, 15
- Pyruvate metabolism: 15, 32
- Pentose phosphate pathway: 14, 22
- Secondary transporters: 13, 21
- ATP-driven transport: 13, 25
- Histidine metabolism: 13, 16
- Murein Recycling: 12, 5
- Purine metabolism: 12, 8
- Glycine and Serine Metabolism: 12, 14
- Tyrosine, Tryptophan, and Phenylalanine Metabolism: 12, 18
- Inorganic Ion Transport and Metabolism: 12, 6
- Transport of unknown mechanism: 11, 1
- Fructose and mannose metabolism: 10, 10
- Threonine and Lysine Metabolism: 10, 18
- Oxidative Phosphorylation: 9, 10
- Folate Metabolism: 9, 8
- Starch and sucrose metabolism: 8, 16
- Citric Acid Cycle: 8, 9
- Cysteine Metabolism: 8, 13
- Lysine biosynthesis: 7, 4
- Fatty Acid Degradation: 7, 5
- Reactions with no subsystem: 7, 1
- Cofactor and Prosthetic Group Metabolism: 7, 5
- Alanine, aspartate and glutamate metabolism: 6, 5
- Glycine, serine and threonine metabolism: 6, 9
- Stickland Reaction: 6, 8
- Phenylalanine, tyrosine and tryptophan biosynthesis: 6, 7
- PEP-dependent transporter: 6, 32
- Galactose metabolism: 6, 8
- Terpenoid backbone biosynthesis: 6, 4
- Metabolite Repair: 6, 1
- D-Arginine and D-ornithine metabolism: 5, 8
- Membrane Lipid Metabolism: 5, 9
- Alanine and Aspartate Metabolism: 5, 15
- Nitrogen metabolism: 5, 4
- Oxidoreduction of electron transfer metabolites: 5, 15
- Glutamate metabolism: 5, 13
- Lipid Metabolism: 5, 2
- Leucine Fermentation: 5, 6
- Murein Biosynthesis: 5, 7
- PHAs Metabolism: 4, 0
- Central Metabolism: 4, 2
- Carbohydrates and related molecules: 4, 2
- Transport, Outer Membrane: 4, 0
- Mannan Metabolism: 4, 1
- Glyoxylate and dicarboxylate metabolism: 4, 5
- Pantothenate and CoA biosynthesis: 3, 3
- Carbohydrate Metabolism: 3, 2
- TCA cycle: 3, 2
- Glycerolipid metabolism: 3, 5
- Vitamin B12 and protoheme metabolism: 3, 3
- Pyrimidine catabolism: 3, 3
- Valine, leucine and isoleucine degradation: 3, 4
- One carbon pool by folate: 3, 3
- Anaplerotic Reactions: 3, 2
- Phosphonate and phosphate metabolism: 3, 6
- Thiamine metabolism: 3, 2
- Fatty Acid Metabolism: 2, 1
- Ubiquinone and other terpenoid-quinone biosynthesis: 2, 0
- aminophosphonate metabolism: 2, 2
- Coenzymes and prosthetic groups: 2, 1
- Nicotinate and nicotinamide metabolism: 2, 1
- Alternate Carbon and Nitrogen source, Amines and Polyamines Metabolism: 2, 0
- Aromatic Compound degradation: 2, 0
- ROS Detoxification: 2, 2
- Amino acids and related molecules: 2, 2
- Fatty acid activation: 2, 1
- Cholesterol metabolism: 2, 1
- Nitrite metabolism: 2, 2
- Channel-type facilitator: 2, 9
- Biomass and maintenance functions: 2, 2
- Complex Alcohol Metabolism: 1, 0
- Transport, ABC system: 1, 1
- Aromatic Acid Breakdown: 1, 1
- Energy Production and Conversion: 1, 1
- Lipids: 1, 1
- Riboflavin metabolism: 1, 1
- Nucleotides: 1, 1
- IMP Biosynthesis: 1, 1
- Lysine degradation: 1, 2
- Other Amino Acid Metabolism: 1, 1
- Folate biosynthesis: 1, 2
- Energy Metabolism: 1, 1
- Methane metabolism: 1, 2
- Iron uptake and metabolism: 1, 0
- Putative Transporters: 1, 1
- Glyoxylate Metabolism: 1, 1
- Glutathione metabolism: 1, 1
- Teichoic acid biosynthesis: 1, 0
- Sulfite metabolism: 1, 2
- Citrate cycle (TCA cycle): 1, 1
- Polyprenyl Metabolism: 1, 0
- Fatty acid elongation: 1, 1
- Cysteine and methionine metabolism: 1, 3
- Methylglyoxal Metabolism: 1, 1
- Nucleotide Metabolism: 1, 0
- NAD Metabolism: 1, 1
- Other: 1, 0
- Photorespiration/Glyoxylate Degredation: 1, 1
- CoA Biosynthesis: 1, 1
- Translation: 1, 0
- Aminosugar metabolism: 1, 1
- Amino sugar and nucleotide sugar metabolism: 1, 1

Biomass reaction Biomass reaction: 0.000223 10-Formyltetrahydrofolate + 0.513689 L-Alanine + 0.000223 S-Adenosyl-L-methionine + 0.295792 L-Arginine + 0.241055 L-Asparagine + 0.241055 L-Aspartate + 54.1248 ATP + 0.005205 Calcium + 0.005205 Chloride + 0.000576 Coenzyme A + 0.0001 Co2+ + 0.133508 CTP + 0.000709 Copper + 0.09158 L-Cysteine + 0.026166 DATP + 0.027017 DCTP + 0.027017 DGTP + 0.026166 DTTP + 0.000223 Flavin adenine dinucleotide oxidized + 0.006715 Fe2+ + 0.007808 Iron (Fe3+) + 0.26316 L-Glutamine + 0.26316 L-Glutamate + 0.612638 Glycine + 0.215096 GTP + 48.6015 H2O + 0.094738 L-Histidine + 0.290529 L-Isoleucine + 0.195193 Potassium + 0.450531 L-Leucine + 0.343161 L-Lysine + 0.153686 L-Methionine + 0.008675 Magnesium + 0.000223 5,10-Methylenetetrahydrofolate + 0.000691 Manganese + 0.0001 Menaquinol 8 + 0.001831 Nicotinamide adenine dinucleotide + 0.000447 Nicotinamide adenine dinucleotide phosphate + 0.185265 L-Phenylalanine + 0.221055 L-Proline + 0.000223 Pyridoxal 5'-phosphate + 0.000223 Riboflavin C17H20N4O6 + 0.215792 L-Serine + 0.004338 Sulfate + 0.000223 5,6,7,8-Tetrahydrofolate + 0.000223 Thiamine diphosphate + 0.253687 L-Threonine + 0.056843 L-Tryptophan + 0.137896 L-Tyrosine + 0.1 Undecaprenyl-diphospho-N-acetylmuramoyl-(N-acetylglucosamine)-L-ala-D-glu-meso-2,6-diaminopimeloyl-D-ala-D-ala + 0.144104 UTP + 0.423162 L-Valine + 0.000341 Zinc => 53.95 ADP + 53.95 H+ + 53.9457 Phosphate + 0.773903 Diphosphate